One subsystem of Generated by homology with MetaCyc database (JunGeng/Microbiota-D3), a genome-scale metabolic model of Thomasclavelia ramosa DSM 1402: 3 reactions and 5 genes.

- 5-METHYL-THF-GLU-N + L-homocysteine → L-methionine + H4PteGlun in the system. cob(I)alamin-dependent methionine synthase (EC 2.1.1.13), encoded by WP_003536636.1. Rhea 11173; KEGG R00946.
- ATP + L-aspartate → ADP + L-aspartyl-4-phosphate in the system. aspartate kinase;aspartokinase (EC 2.7.2.4), encoded by I6I62_RS01285 or I6I62_RS16440 or WP_003538421.1. Rhea 23779; KEGG R00480.
- L-aspartate 4-semialdehyde + NADP+ + phosphate ⇌ L-aspartyl-4-phosphate + NADPH + H+ in the system. aspartate semialdehyde dehydrogenase;aspartate-beta-semialdehyde dehydrogenase;aspartate-semialdehyde dehydrogenase (EC 1.2.1.11), encoded by I6I62_RS16435. Rhea 24287; KEGG R02291.

Subsystem: L-methionine biosynthesis IV (archaea)